One subsystem of iCR744 (opencobra/m_model_collection), a genome-scale metabolic model of an organism or community that the file does not name: 5 reactions and 6 genes.
The model file names no subsystems; reactions are grouped by the subsystem or pathway that their identifiers have in BiGG, VMH, KEGG or MetaCyc, so a group may be only a fragment of its pathway.

- icit → succ + glx in the cytoplasm. Isocitrate lyase (EC 4.1.3.1), encoded by Rfer_1335.
- accoa + h2o + glx → mal-L + h + coa in the cytoplasm. malate synthase (EC 2.3.3.9), encoded by Rfer_3581.
- mal-L + nadp → pyr + co2 + nadph in the cytoplasm. malic enzyme (NADP) (EC 1.1.1.40), encoded by Rfer_1424 or Rfer_0093.
- h2o + ppi → 2 pi + h in the cytoplasm. inorganic diphosphatase (EC 3.6.1.1), encoded by Rfer_1473.
- h2o + co2 + pep → pi + h + oaa in the cytoplasm. phosphoenolpyruvate carboxylase (EC 4.1.1.31), encoded by Rfer_1714.

Subsystem: Anaplerotic Reactions